A KEGG organism pathway
Organism: Sulfolobus acidocaldarius Ron12/I (Prokaryotes > Archaea > Thermoproteota > Sulfolobus)
Projected from a reference pathway through KEGG orthologs, so not all of it need apply to this organism.
Only part of this genome's gene assignments is listed here.

Reactions:
* Sulfate <=> Adenylyl sulfate. ATP + Sulfate <=> Diphosphate + Adenylyl sulfate (R00529, EC 2.7.7.4). Catalysed by sulfate adenylyltransferase: sat (SacRon12I_10985).

The pathway described above: Sulfur metabolism - Sulfolobus acidocaldarius Ron12/I
KEGG pathway sacr00920
Class: Metabolism > Energy metabolism

Sulfur is an essential element for life and the metabolism of organic sulfur compounds plays an important role in the global sulfur cycle. Sulfur occurs in various oxidation states ranging from +6 in sulfate to -2 in sulfide (H2S). Sulfate reduction can occur in both an energy consuming assimilatory pathway and an energy producing dissimilatory pathway. The assimilatory pathway, which is found in a wide range of organisms, produces reduced sulfur compounds for the biosynthesis of S-containing amino acids and does not lead to direct excretion of sulfide. In the dissimilatory pathway, which is restricted to obligatory anaerobic bacterial and archaeal lineages, sulfate (or sulfur) is the terminal electron acceptor of the respiratory chain producing large quantities of inorganic sulfide. Both pathways start from the activation of sulfate by reaction with ATP to form adenylyl sulfate (APS). In the assimilatory pathway APS is converted to 3'-phosphoadenylyl sulfate (PAPS) and then reduced to sulfite, and sulfite is further reduced to sulfide by the assimilatory sulfite reductase. In the dissimilatory pathway APS is directly reduced to sulfite, and sulfite is further reduced to sulfide by the dissimilatory sulfite reductase. The capacity for oxidation of sulfur is quite widespread among bacteria and archaea, comprising phototrophs and chemolithoautotrophs. The SOX (sulfur-oxidation) system is a well-known sulfur oxidation pathway and is found in both photosynthetic and non-photosynthetic sulfur-oxidizing bacteria. Green sulfur bacteria and purple sulfur bacteria carry out anoxygenic photosynthesis with reduced sulfur compounds such as sulfide and elemental sulfur, as well as thiosulfate (in some species with the SOX system), as the electron donor for photoautotrophic growth. In some chemolithoautotrophic sulfur oxidizers (such as Thiobacillus denitrificans), it has been suggested that dissimilatory sulfur reduction enzymes operate in the reverse direction, forming a sulfur oxidation pathway from sulfite to APS and then to sulfate.
